Cardiolipin Biosynthesis CL(15:0/18:0/i-21:0/23:0) (SMP0662407)

Organism: Rattus norvegicus
Category: Metabolite Pathway / Metabolic
Propagated by homology from SMP0221891

Description
Cardiolipin (CL) is an important component of the inner mitochondrial membrane where it constitutes about 20% of the total lipid composition. It is essential for the optimal function of numerous enzymes that are involved in mitochondrial energy metabolism (Wikipedia). Cardiolipin biosynthesis occurs mainly in the mitochondria, but there also exists an alternative synthesis route for CDP-diacylglycerol that takes place in the endoplasmic reticulum. This second route may supplement this pathway. All membrane-localized enzymes are coloured dark green in the image. First, dihydroxyacetone phosphate (or glycerone phosphate) from glycolysis is used by the cytosolic enzyme glycerol-3-phosphate dehydrogenase [NAD(+)] to synthesize sn-glycerol 3-phosphate. Second, the mitochondrial outer membrane enzyme glycerol-3-phosphate acyltransferase esterifies an acyl-group to the sn-1 position of sn-glycerol 3-phosphate to form 1-acyl-sn-glycerol 3-phosphate (lysophosphatidic acid or LPA). Third, the enzyme 1-acyl-sn-glycerol-3-phosphate acyltransferase converts LPA into phosphatidic acid (PA or 1,2-diacyl-sn-glycerol 3-phosphate) by esterifying an acyl-group to the sn-2 position of the glycerol backbone. PA is then transferred to the inner mitochondrial membrane to continue cardiolipin synthesis. Fourth, magnesium-dependent phosphatidate cytidylyltransferase catalyzes the conversion of PA into CDP-diacylglycerol. Fifth, CDP-diacylglycerol--glycerol-3-phosphate 3-phosphatidyltransferase synthesizes phosphatidylglycerophosphate (PGP). Sixth, phosphatidylglycerophosphatase and protein-tyrosine phosphatase dephosphorylates PGP to form phosphatidylglycerol (PG). Last, cardiolipin synthase catalyzes the synthesis of cardiolipin by transferring a phosphatidyl group from a second CDP-diacylglycerol to PG. It requires a divalent metal cation cofactor.

References
PMID 15057822, PMID 22673903, PMID 15489334, PMID 15632090